Glyoxylate and dicarboxylate metabolism in Vibrio natriegens
Subsystem of Vibrio-natriegens-CCUG16371-LB (27410/27410-2020-group-project-group-7_vibrio-natriegens), a genome-scale metabolic model of Vibrio natriegens. It holds 6 reactions and 8 genes.
The model file names no subsystems; reactions are grouped by the subsystem or pathway that their identifiers have in BiGG, VMH, KEGG or MetaCyc, so a group may be only a fragment of its pathway.

reaction | equation | compartment | EC | gene rule | PMID
FDH6pp: Formate Dehydrogenase (ferrocytochrome c6) (periplasm) | Formate [cytosol] + 2 Ferricytochrome c6 [periplasm] => CO2 [cytosol] + H+ [cytosol] + 2 Ferrocytochrome c6 [periplasm] | several | - | WP_167351924.1 | -
GLYCTO1: Glycolate oxidase | Glycolate + O2 => Glyoxylate + Hydrogen peroxide | cytosol | 1.1.3.15 | WP_065302239.1 | -
GLXO1: Glyoxylate oxidase | Glyoxylate + H2O + NAD+ => 2 H+ + NADH + Oxalate | cytosol | - | WP_014231945.1 or WP_065303089.1 or WP_065303942.1 | -
GLXO3r: Glyoxylate dehydrogenase | Glyoxylate + H2O + O2 => H+ + Hydrogen peroxide + Oxalate | cytosol | 1.2.3.5 | WP_065297896.1 | -
SPT_syn: Serine-glyoxilate aminotransferase | Glyoxylate + L-Serine <=> Glycine + Hydroxypyruvate | cytosol | 2.6.1.45 | WP_065303253.1 | -
GLYO1: Glycine oxidase | Glycine + H2O + O2 => Glyoxylate + Hydrogen peroxide + Ammonium | cytosol | 1.4.3.19, 1.4.3.3 | WP_065303550.1 | -

Genes: WP_167351924.1, WP_014231945.1, WP_065303089.1, WP_065303942.1, WP_065297896.1, WP_065302239.1, WP_065303550.1, WP_065303253.1